filtered-Reactions.tbl (DriesClose/Validation-PaRMMoSaHN): bisabolene biosynthesis (engineered)
Organism: an organism or community that the file does not name
4 reactions and 1 gene.

1. Isopentenyl-diphosphate delta3-delta2-isomerase (rxn00830_c0), EC 5.3.3.2
   Isopentenyldiphosphate <=> DMAPP  (cytosol)

2. Dimethylallyl-diphosphate:isopentenyl-diphosphate (rxn01213_c0), EC 2.5.1.1
   Isopentenyldiphosphate + DMAPP <=> H+ + PPi + Geranyldiphosphate  (cytosol)
   Genes: BPNJPA_06710

3. Geranyl-diphosphate:isopentenyl-diphosphate geranyltrans-transferase (rxn01466_c0), EC 2.5.1.10
   Isopentenyldiphosphate + Geranyldiphosphate => H+ + PPi + Farnesyldiphosphate  (cytosol)
   Genes: BPNJPA_06710

4. Isopentenyl phosphate isomerase (rxn13773_c0), EC 5.3.3.2
   Isopentenyl phosphate <=> DMAP  (cytosol)